SRR9220337.asm1 (Gibbons-Lab/2021_microbiome_course_data): Transport of unknown mechanism
Organism: an organism or community that the file does not name
4 reactions and 1 gene.
The model file names no subsystems; reactions are grouped by the subsystem or pathway that their identifiers have in BiGG, VMH, KEGG or MetaCyc, so a group may be only a fragment of its pathway.

1. Acetamide transport, extracellular
   Acetamide [extracellular space] => Acetamide [cytosol]
   MetaNetX MNXR95496

2. Release of biotin across the basolatral membrane
   Biotin [cytosol] <=> Biotin [extracellular space]
   Rhea 28458, 28459; MetaNetX MNXR96333

3. IBTOLt
   Isobutanol [cytosol] => Isobutanol [extracellular space]

4. Inorganic phosphate exchange, diffusion
   Phosphate [cytosol] => Phosphate [extracellular space]
   Genes: k141_286_9
   Rhea 32823, 32824; MetaNetX MNXR102871